One subsystem of Path2Models BMID000000140723, a genome-scale metabolic model of Salmonella dublin (strain CT_02021853): 29 reactions and 34 genes.
The model assigns no subsystems; reactions are grouped by the KEGG pathway of their KEGG reaction, so a group may be only a fragment of its pathway. Arrows are two-way because the pipeline did not curate directions.

1. 4-(2-carboxyphenyl)-4-oxobutanoyl-CoA dehydratase (cyclizing), EC 4.1.3.36
   H2O + 1,4-dihydroxy-2-naphthoyl-CoA(4-) ⇌ H(+) + 4-(2'-carboxyphenyl)-4-oxobutyryl-CoA  (intracellular)
   Genes: SeD_A2651 or MetaCyc_GH9O_672_MONOMER
   KEGG R07263

2. O-Succinylbenzoate:CoA ligase (AMP-forming), EC 6.2.1.26
   diphosphate(3-) + AMP + 4-(2'-carboxyphenyl)-4-oxobutyryl-CoA ⇌ CoA + 2-succinatobenzoate + ATP  (intracellular)
   Genes: SeD_A2649 or MetaCyc_GH9O_674_MONOMER
   KEGG R04030

3. (1R,6R)-6-hydroxy-2-succinylcyclohexa-2,4-diene-1-carboxylate hydrolyase (2-succinylbenzoate-forming), EC 4.2.1.113
   2-succinatobenzoate + H2O ⇌ (1R,6R)-2-(3-carboxylatopropanoyl)-6-hydroxycyclohexa-2,4-diene-1-carboxylate  (intracellular)
   Genes: SeD_A2650 or MetaCyc_GH9O_673_MONOMER
   KEGG R04031

4. 2-succinyl-6-hydroxy-2,4-cyclohexadiene-1-carboxylate synthase, EC 4.2.99.20
   (1R,6R)-2-(3-carboxylatopropanoyl)-6-hydroxycyclohexa-2,4-diene-1-carboxylate + pyruvate ⇌ 2-succinyl-5-enolpyruvyl-6-hydroxy-3-cyclohexene-1-carboxylate  (intracellular)
   Genes: SeD_A2652 or MetaCyc_GH9O_671_MONOMER
   KEGG R08166

5. 2-succinyl-5-enolpyruvyl-6-hydroxy-3-cyclohexene-1-carboxylate synthase, EC 2.2.1.9
   H(+) + 2-oxoglutarate + isochorismate(2-) ⇌ CO(2) + 2-succinyl-5-enolpyruvyl-6-hydroxy-3-cyclohexene-1-carboxylate  (intracellular)
   Genes: SeD_A2653 or MetaCyc_GH9O_670_MONOMER
   KEGG R08165

6. 4-hydroxy-3-polyprenylbenzoate carboxy-lyase, EC 4.1.1.-
   H(+) + 4-Hydroxy-3-polyprenylbenzoate ⇌ CO(2) + 2-Polyprenylphenol  (intracellular)
   Genes: SeD_A2707 or SeD_A3230 or SeD_A4365
   KEGG R04985

7. 2-polyprenylphenol,NADPH:oxygen oxidoreductase (6-hydroxylating)
   H2O + NADP(+) + 2-Polyprenyl-6-hydroxyphenol ⇌ H(+) + dioxygen + 2-Polyprenylphenol + NADPH  (intracellular)
   Genes: SeD_A4359
   KEGG R08768

8. R04987, EC 1.14.13.-
   3-(all-trans-octaprenyl)benzene-1,2-diol + H2O + NADP(+) ⇌ H(+) + 2-octaprenylphenol + dioxygen + NADPH  (intracellular)
   Genes: SeD_A4359 or MetaCyc_GH9O_4918_MONOMER
   KEGG R04987

9. 3-octaprenyl-4-hydroxybenzoate carboxy-lyase, EC 4.1.1.-
   H(+) + 4-hydroxy-3-octaprenylbenzoate ⇌ CO(2) + 2-octaprenylphenol  (intracellular)
   Genes: SeD_A2707 or SeD_A3230 or SeD_A4365 or MetaCyc_GH9O_613_MONOMER or MetaCyc_GH9O_4925_MONOMER
   KEGG R04986

10. all-trans-polyprenyl diphosphate:1,4-dihydroxy-2-naphthoate polyprenyltransferase, EC 2.5.1.74
   1,4-dihydroxy-2-naphthoate + all-trans-Octaprenyl diphosphate ⇌ diphosphate(3-) + CO(2) + 2-Demethylmenaquinone  (intracellular)
   Genes: SeD_A4490
   KEGG R05617

11. S-adenosyl-L-methione:demethylmenaquinone methyltransferase, EC 2.1.1.163
   H(+) + S-adenosyl-L-homocysteine + Menaquinone ⇌ S-adenosyl-L-methionine + 2-Demethylmenaquinone  (intracellular)
   Genes: SeD_A4357
   KEGG R04993

12. S-adenosyl-L-methionine:3-polyprenylcatechol 1-O-methyltransferase, EC 2.1.1.222
   H(+) + S-adenosyl-L-homocysteine + 2-Polyprenyl-6-methoxyphenol ⇌ S-adenosyl-L-methionine + 2-Polyprenyl-6-hydroxyphenol  (intracellular)
   Genes: SeD_A2620
   KEGG R08769

13. S-adenosyl-L-methionine:3-(all-trans-octaprenyl)benzene-1,2-diol 2-O-methyltransferase, EC 2.1.1.222, 2.1.1.64
   H(+) + 2-methoxy-6-(all-trans-octaprenyl)phenol + S-adenosyl-L-homocysteine ⇌ S-adenosyl-L-methionine + 3-(all-trans-octaprenyl)benzene-1,2-diol  (intracellular)
   Genes: SeD_A2620 or MetaCyc_GH9O_708_MONOMER
   KEGG R04988

14. R08781, EC 2.1.1.114, 2.1.1.64
   S-adenosyl-L-homocysteine + Ubiquinone ⇌ S-adenosyl-L-methionine + 2-Polyprenyl-3-methyl-5-hydroxy-6-methoxy-1,4-benzoquinone  (intracellular)
   Genes: SeD_A2620
   KEGG R08781

15. R08775, EC 1.14.13.-
   H2O + NADP(+) + 2-Polyprenyl-3-methyl-5-hydroxy-6-methoxy-1,4-benzoquinone ⇌ H(+) + dioxygen + NADPH + 2-Polyprenyl-3-methyl-6-methoxy-1,4-benzoquinone  (intracellular)
   Genes: SeD_A0777
   KEGG R08775

16. R08774, EC 2.1.1.201
   S-adenosyl-L-homocysteine + 2-Polyprenyl-3-methyl-6-methoxy-1,4-benzoquinone ⇌ S-adenosyl-L-methionine + 2-Polyprenyl-6-methoxy-1,4-benzoquinone  (intracellular)
   Genes: SeD_A4357
   KEGG R08774

17. R08773, EC 1.14.13.-
   H2O + 2-Polyprenyl-6-methoxy-1,4-benzoquinone ⇌ dioxygen + 2-Polyprenyl-6-methoxyphenol  (intracellular)
   Genes: SeD_A3395
   KEGG R08773

18. R04989, EC 1.14.13.-
   2-methoxy-6-(all-trans-octaprenyl)phenol + dioxygen + NADPH ⇌ 6-methoxy-2-octaprenyl-1,4-benzoquinone + H2O + NADP(+)  (intracellular)
   Genes: SeD_A3395
   KEGG R04989

19. methyltransferase, EC 2.1.1.163, 2.1.1.201
   H(+) + S-adenosyl-L-homocysteine + 2-Octaprenyl-3-methyl-6-methoxy-1,4-benzoquinone ⇌ S-adenosyl-L-methionine + 6-methoxy-2-octaprenyl-1,4-benzoquinone  (intracellular)
   Genes: SeD_A4357
   KEGG R04990

20. R05614, EC 2.1.1.64
   H(+) + S-adenosyl-L-homocysteine + Ubiquinone-8 ⇌ S-adenosyl-L-methionine + 5-hydroxy-6-methoxy-3-methyl-2-octaprenyl-1,4-benzoquinone  (intracellular)
   Genes: SeD_A2620
   KEGG R05614

21. 2-Octaprenyl-3-methyl-6-methoxy-1,4-benzoquinone ,NADPH2:oxygen oxidoreductase, EC 1.14.13.-
   H2O + NADP(+) + 5-hydroxy-6-methoxy-3-methyl-2-octaprenyl-1,4-benzoquinone ⇌ H(+) + dioxygen + NADPH + 2-Octaprenyl-3-methyl-6-methoxy-1,4-benzoquinone  (intracellular)
   Genes: SeD_A0777
   KEGG R06146

22. R06859, EC 2.1.1.163
   H(+) + Phylloquinone + S-adenosyl-L-homocysteine ⇌ S-adenosyl-L-methionine + demethylphylloquinone  (intracellular)
   Genes: SeD_A4357
   KEGG R06859

23. R06858, EC 2.5.1.-
   1,4-dihydroxy-2-naphthoate + Phytyl diphosphate ⇌ diphosphate(3-) + CO(2) + demethylphylloquinone  (intracellular)
   Genes: SeD_A4490
   KEGG R06858

24. Polyisopentenylpyrolinate:4-hydroxybenzoate nonaprenyltransferase, EC 2.5.1.-, 2.5.1.39
   H(+) + diphosphate(3-) + 4-Hydroxy-3-polyprenylbenzoate ⇌ 4-hydroxybenzoate + all-trans-Polyprenyl diphosphate  (intracellular)
   Genes: SeD_A4628
   KEGG R05000

25. chorismate pyruvate-lyase (4-hydroxybenzoate-forming), EC 4.1.3.40
   4-hydroxybenzoate + pyruvate ⇌ chorismate(2-)  (intracellular)
   Genes: SeD_A4627 or MetaCyc_GH9O_5205_MONOMER
   KEGG R01302

26. chorismate hydroxymutase, EC 5.4.4.2, 5.4.99.6
   chorismate(2-) ⇌ isochorismate(2-)  (intracellular)
   Genes: SeD_A0691 or SeD_A2654 or MetaCyc_GH9O_669_MONOMER or MetaCyc_GH9O_2961_MONOMER
   KEGG R01717

27. all-trans-octaprenyl-diphosphate:4-hydroxybenzoate 3-octaprenyltransferase, EC 2.5.1.-, 2.5.1.39
   4-hydroxybenzoate + all-trans-Octaprenyl diphosphate ⇌ diphosphate(3-) + 4-hydroxy-3-octaprenylbenzoate  (intracellular)
   Genes: SeD_A4628 or MetaCyc_GH9O_5206_MONOMER
   KEGG R05615

28. L-tyrosine:2-oxoglutarate aminotransferase, EC 2.6.1.1, 2.6.1.5, 2.6.1.57, 2.6.1.9
   2-oxoglutarate + L-tyrosine zwitterion ⇌ 3-(4-hydroxyphenyl)pyruvate + L-glutamate  (intracellular)
   Genes: SeD_A1063 or SeD_A2411 or SeD_A4643
   KEGG R00734

29. 1,4-dihydroxy-2-naphthoyl-CoA hydrolase, EC 3.1.2.28
   H2O + 1,4-dihydroxy-2-naphthoyl-CoA(4-) ⇌ H(+) + CoA + 1,4-dihydroxy-2-naphthoate  (intracellular)
   KEGG R07262

Genes: SeD_A2652, MetaCyc_GH9O_671_MONOMER, SeD_A2651, MetaCyc_GH9O_672_MONOMER, SeD_A2649, MetaCyc_GH9O_674_MONOMER, SeD_A2650, MetaCyc_GH9O_673_MONOMER, SeD_A2653, MetaCyc_GH9O_670_MONOMER, SeD_A2620, MetaCyc_GH9O_708_MONOMER, SeD_A4359, MetaCyc_GH9O_4918_MONOMER, SeD_A2707, SeD_A3230, SeD_A4365, MetaCyc_GH9O_613_MONOMER, MetaCyc_GH9O_4925_MONOMER, SeD_A4627, MetaCyc_GH9O_5205_MONOMER, SeD_A0691, SeD_A2654, MetaCyc_GH9O_669_MONOMER, MetaCyc_GH9O_2961_MONOMER, SeD_A4628, MetaCyc_GH9O_5206_MONOMER, SeD_A4357, SeD_A4490, SeD_A3395, SeD_A0777, SeD_A1063, SeD_A2411, SeD_A4643

Subsystem: Ubiquinone and other terpenoid-quinone biosynthesis